CP070982 (sDiegoMart/coralme): Threonine and Lysine Metabolism
Organism: an organism or community that the file does not name
15 reactions and 15 genes.
The model file names no subsystems; reactions are grouped by the subsystem or pathway that their identifiers have in BiGG, VMH, KEGG or MetaCyc, so a group may be only a fragment of its pathway.

1. Aspartate kinase, EC 2.7.2.4
   ATP + L-Aspartate <-> ADP + 4-Phospho-L-aspartate  (cytosol)
   Genes: G_PA14_52580

2. Aspartate-semialdehyde dehydrogenase, EC 1.2.1.11
   Phosphate + NADP+ + L-Aspartate 4-semialdehyde <-> H+ + NADPH + 4-Phospho-L-aspartate  (cytosol)
   Genes: G_PA14_23800

3. Homoserine kinase, EC 2.7.1.39, 3.1.3.3
   ATP + L-Homoserine -> ADP + H+ + O-Phospho-L-homoserine  (cytosol)
   Genes: G_PA14_72510

4. Threonine synthase, EC 4.2.3.1
   H2O + O-Phospho-L-homoserine -> Phosphate + L-Threonine  (cytosol)
   Genes: G_PA14_16090

5. Succinyl-diaminopimelate desuccinylase, EC 3.5.1.18
   H2O + N-Succinyl-LL-2,6-diaminoheptanedioate -> Succinate + LL-2,6-Diaminoheptanedioate  (cytosol)
   Genes: G_PA14_49380

6. Diaminopimelate epimerase, EC 5.1.1.7
   LL-2,6-Diaminoheptanedioate <-> Meso-2,6-Diaminoheptanedioate  (cytosol)
   Genes: G_PA14_69690

7. Diaminopimelate decarboxylase, EC 4.1.1.20
   H+ + Meso-2,6-Diaminoheptanedioate -> CO2 + L-Lysine  (cytosol)
   Genes: G_PA14_69670

8. Lysine decarboxylase, EC 4.1.1.18, 4.1.1.19
   H+ + L-Lysine -> CO2 + 1,5-Diaminopentane  (cytosol)
   Genes: G_PA14_41020

9. Succinyldiaminopimelate transaminase, EC 2.6.1.17, 2.6.1.11
   2-Oxoglutarate + N-Succinyl-LL-2,6-diaminoheptanedioate <-> L-Glutamate + N-Succinyl-2-L-amino-6-oxoheptanedioate  (cytosol)
   Genes: G_PA14_17030 or G_PA14_06920

10. L-2-amino-3-oxobutanoate decarboxylation (spontaneous), EC 1.1.1.381
   H+ + L-2-Amino-3-oxobutanoate -> CO2 + Aminoacetone  (cytosol)
   Genes: G_PA_s0001

11. Aminopropanol dehydrogenase reversible, EC 1.1.1.75, 2.3.1.37
   H+ + NADH + Aminoacetone <-> NAD+ + 1-Aminopropan-2-ol  (cytosol)

12. Homoserine dehydrogenase (NADPH), EC 1.1.1.3
   NADP+ + L-Homoserine <-> H+ + NADPH + L-Aspartate 4-semialdehyde  (cytosol)
   Genes: G_PA14_16070

13. Dihydrodipicolinate synthase, EC 2.5.1.72, 4.3.3.7
   Pyruvate + L-Aspartate 4-semialdehyde -> 2 H2O + H+ + 2,3-Dihydrodipicolinate  (cytosol)
   Genes: G_PA14_51270

14. Dihydrodipicolinate reductase (NADPH), EC 1.3.1.26, 1.17.1.8
   H+ + NADPH + 2,3-Dihydrodipicolinate -> NADP+ + 2,3,4,5-Tetrahydrodipicolinate  (cytosol)
   Genes: G_PA14_62940

15. Tetrahydrodipicolinate succinylase, EC 2.3.1.117
   H2O + Succinyl-CoA + 2,3,4,5-Tetrahydrodipicolinate -> CoA + N-Succinyl-2-L-amino-6-oxoheptanedioate  (cytosol)
   Genes: G_PA14_16950

Genes: G_PA14_52580, G_PA14_69670, G_PA14_69690, G_PA14_62940, G_PA14_51270, G_PA14_72510, G_PA14_41020, G_PA14_49380, G_PA14_17030, G_PA14_06920, G_PA14_16950, G_PA14_16090, G_PA14_23800, G_PA_s0001, G_PA14_16070